One subsystem of AGORA2 Paraclostridium bifermentans ATCC 638, a genome-scale metabolic model of Paraclostridium bifermentans ATCC 638, version 2.01: 15 reactions and 19 genes.
Reactions are grouped by the subsystem they have in other AGORA2 strains.

reaction | equation | compartment | EC | gene rule | PMID
Hexosaminidase | N,N-diacetylchitobiose + H2O <-> 2 N-acetyl-D-glucosamine | cytoplasm | 3.2.1.52 | Paraclostridium_bifermentans_ATCC_638__.RAST.CDS.2259 | -
UDP-N-Acetylglucosamine Diphosphorylase | N-Acetyl-D-glucosamine 1-phosphate + H+ + UTP -> Diphosphate + UDP-N-acetyl-alpha-D-glucosamine(2-) | cytoplasm | 2.7.7.23 | Paraclostridium_bifermentans_ATCC_638__.RAST.CDS.3122 and Paraclostridium_bifermentans_ATCC_638__.RAST.CDS.3122 | -
UDP-N-acetylglucosamine 2-epimerase | UDP-N-acetyl-alpha-D-glucosamine(2-) <-> UDP-N-acetyl-D-mannosamine | cytoplasm | 5.1.3.14 | Paraclostridium_bifermentans_ATCC_638__.RAST.CDS.2799 or Paraclostridium_bifermentans_ATCC_638__.RAST.CDS.628 or Paraclostridium_bifermentans_ATCC_638__.RAST.CDS.2020 | -
beta-1,4-N-acetylmannosaminyltransferase | UDP-N-acetyl-D-mannosamine + Undecaprenyl diphospho N-acetyl-glucosamine <-> N-Acetyl-beta-D-mannosaminyl-1,4-N-acetyl-D- glucosaminyldiphosphoundecaprenol + H+ + UDP | cytoplasm | 2.4.1.187 | Paraclostridium_bifermentans_ATCC_638__.RAST.CDS.2800 | -
UDP-N-acetyl-D-glucosamine 2-epimerase (Hydrolysis) | H2O + UDP-N-acetyl-alpha-D-glucosamine(2-) <-> N-acetyl-D-mannosamine + H+ + UDP | cytoplasm | 3.2.1.183, 5.1.3.14, 5.1.3.7 | Paraclostridium_bifermentans_ATCC_638__.RAST.CDS.2799 or Paraclostridium_bifermentans_ATCC_638__.RAST.CDS.628 or Paraclostridium_bifermentans_ATCC_638__.RAST.CDS.2020 | -
N-acetylneuraminate synthase | N-acetyl-D-mannosamine + H2O + Phosphoenolpyruvate -> N-acetylneuraminate + phosphate | cytoplasm | 2.5.1.56, 4.1.3.19 | Paraclostridium_bifermentans_ATCC_638__.RAST.CDS.1150 | -
N-Acetylneuraminate lyase | N-acetylneuraminate -> N-acetyl-D-mannosamine + Pyruvate | cytoplasm | 4.1.3.3 | Paraclostridium_bifermentans_ATCC_638__.RAST.CDS.254 | -
N-Acetyl-D-Mannosamine Kinase | N-acetyl-D-mannosamine + ATP -> N-acetyl-D-mannosamine 6-phosphate(2-) + ADP + H+ | cytoplasm | 2.7.1.60 | Paraclostridium_bifermentans_ATCC_638__.RAST.CDS.195 or Paraclostridium_bifermentans_ATCC_638__.RAST.CDS.257 | -
N-acetylmannosamine 6-phosphate epimerase | N-acetyl-D-mannosamine 6-phosphate(2-) <-> N-acetyl-D-glucosamine 6-phosphate(2-) | cytoplasm | 5.1.3.9 | Paraclostridium_bifermentans_ATCC_638__.RAST.CDS.253 | -
N-Acetylglucosamine-6-Phosphate Deacetylase | N-acetyl-D-glucosamine 6-phosphate(2-) + H2O -> Acetate + D-Glucosamine 6-phosphate | cytoplasm | 3.5.1.25 | Paraclostridium_bifermentans_ATCC_638__.RAST.CDS.445 | -
Glucosamine-6-Phosphate Deaminase | D-Glucosamine 6-phosphate + H2O -> D-Fructose 6-phosphate + Ammonium | cytoplasm | 3.5.99.6 | Paraclostridium_bifermentans_ATCC_638__.RAST.CDS.446 | -
Glutamine-Fructose-6-Phosphate Transaminase | D-Fructose 6-phosphate + L-glutamine -> D-Glucosamine 6-phosphate + L-glutamate | cytoplasm | 2.6.1.16 | Paraclostridium_bifermentans_ATCC_638__.RAST.CDS.114 | -
CMP Sialic Acid Synthase | N-acetylneuraminate + CTP -> CMP-N-acetyl-beta-neuraminate(2-) + Diphosphate | cytoplasm | 2.7.7.43 | Paraclostridium_bifermentans_ATCC_638__.RAST.CDS.1152 | -
UDP-N-Acetylglucosamine 4-Epimerase | UDP-N-acetyl-alpha-D-glucosamine(2-) <-> UDP-N-acetyl-D-galactosamine(2-) | cytoplasm | 5.1.3.7 | Paraclostridium_bifermentans_ATCC_638__.RAST.CDS.2506 or Paraclostridium_bifermentans_ATCC_638__.RAST.CDS.2517 | -
UDP-N-acetylglucosamine 1-carboxyvinyltransferase (EC 2.5.1.7) | Phosphoenolpyruvate + UDP-N-acetyl-alpha-D-glucosamine(2-) <-> phosphate + UDP-N-acetyl-3-O-(1-carboxyvinyl)-D-glucosamine | cytoplasm | 2.5.1.7 | Paraclostridium_bifermentans_ATCC_638__.RAST.CDS.116 or Paraclostridium_bifermentans_ATCC_638__.RAST.CDS.2738 | -

Genes: Paraclostridium_bifermentans_ATCC_638__.RAST.CDS.1150, Paraclostridium_bifermentans_ATCC_638__.RAST.CDS.254, Paraclostridium_bifermentans_ATCC_638__.RAST.CDS.445, Paraclostridium_bifermentans_ATCC_638__.RAST.CDS.2259, Paraclostridium_bifermentans_ATCC_638__.RAST.CDS.253, Paraclostridium_bifermentans_ATCC_638__.RAST.CDS.195, Paraclostridium_bifermentans_ATCC_638__.RAST.CDS.257, Paraclostridium_bifermentans_ATCC_638__.RAST.CDS.1152, Paraclostridium_bifermentans_ATCC_638__.RAST.CDS.446, Paraclostridium_bifermentans_ATCC_638__.RAST.CDS.114, Paraclostridium_bifermentans_ATCC_638__.RAST.CDS.2800, Paraclostridium_bifermentans_ATCC_638__.RAST.CDS.2799, Paraclostridium_bifermentans_ATCC_638__.RAST.CDS.628, Paraclostridium_bifermentans_ATCC_638__.RAST.CDS.2020, Paraclostridium_bifermentans_ATCC_638__.RAST.CDS.2506, Paraclostridium_bifermentans_ATCC_638__.RAST.CDS.2517, Paraclostridium_bifermentans_ATCC_638__.RAST.CDS.116, Paraclostridium_bifermentans_ATCC_638__.RAST.CDS.2738, Paraclostridium_bifermentans_ATCC_638__.RAST.CDS.3122

Subsystem: Aminosugar metabolism